One subsystem of Path2Models BMID000000141269, a genome-scale metabolic model of Polymorphum gilvum (strain LMG 25793 / CGMCC 1.9160 / SL003B-26A1): 6 reactions and 10 genes.
The model assigns no subsystems; reactions are grouped by the KEGG pathway of their KEGG reaction, so a group may be only a fragment of its pathway. Arrows are two-way because the pipeline did not curate directions.

1. UDP-6-sulfo-6-deoxyglucose sulfohydrolase, EC 3.13.1.1
   H2O + UDP-alpha-D-6-sulfoquinovose <=> UDP-D-glucose(2-) + HSO(3)(-)  (intracellular)
   Genes: SL003B_1791

2. acyl-CoA:1-acyl-sn-glycerol-3-phosphate 2-O-acyltransferase, EC 2.3.1.51
   a 1,2-diacylglycerol-3-phosphate + CoA <=> 1-acyl-sn-glycerol 3-phosphate + acyl-CoA  (intracellular)
   Genes: SL003B_0133 or SL003B_4315 or MetaCyc_GJ0L_134_MONOMER

3. acyl-CoA:sn-glycerol-3-phosphate 1-O-acyltransferase, EC 2.3.1.15
   CoA + 1-acyl-sn-glycerol 3-phosphate <=> acyl-CoA + sn-glycerol 3-phosphate(2-)  (intracellular)
   Genes: SL003B_1848 or SL003B_1928 or MetaCyc_GJ0L_1875_MONOMER

4. ATP:glycerol 3-phosphotransferase, EC 2.7.1.30
   H(+) + sn-glycerol 3-phosphate(2-) + ADP <=> ATP + alditol  (intracellular)
   Genes: SL003B_1065 or MetaCyc_GJ0L_1083_MONOMER

5. sn-glycerol-3-phosphate phosphohydrolase, EC 3.1.3.21
   H2O + sn-glycerol 3-phosphate(2-) <=> alditol + phosphate  (intracellular)
   Genes: SL003B_1065

6. D-Glyceraldehyde:NAD+ oxidoreductase, EC 1.2.1.3
   H2O + D-glyceraldehyde + NAD(+) <=> 2 H(+) + NADH(2-) + D-glycerate  (intracellular)
   Genes: SL003B_3527

Subsystem: Glycerolipid metabolism